D-Alanine metabolism in Listeria monocytogenes serotype 4a (strain M7)
Subsystem of Path2Models BMID000000142325, a genome-scale metabolic model of Listeria monocytogenes serotype 4a (strain M7). It holds 4 reactions and 5 genes.
The model assigns no subsystems; reactions are grouped by the KEGG pathway of their KEGG reaction, so a group may be only a fragment of its pathway. Arrows are two-way because the pipeline did not curate directions.

reaction | equation | compartment | EC | gene rule | PMID
MNXR614_i: D-alanine:D-alanine ligase (ADP-forming) | H(+) + D-alanyl-D-alanine + ADP + phosphate <-> 2 D-alanine zwitterion + ATP | intracellular | 6.3.2.4 | LMM7_0886 | -
MNXR629_i: D-Alanine:2-oxoglutarate aminotransferase | pyruvate + D-glutamate <-> D-alanine zwitterion + 2-oxoglutarate | intracellular | 2.6.1.21 | LMM7_1711 | -
MNXR626_i: alanine racemase | D-alanine zwitterion <-> L-alanine zwitterion | intracellular | 5.1.1.1 | LMM7_0919 | -
MNXR6700_i: D-Alanine:poly(ribitol phosphate) ligase (AMP-forming) | H(+) + diphosphate(3-) + AMP + O-D-alanyl-poly(ribitol phosphate) <-> D-alanine zwitterion + poly(ribitol phosphate) + ATP | intracellular | 6.1.1.13 | LMM7_1008 or LMM7_1010 | -